A KEGG organism pathway
Organism: Lacinutrix sp. 5H-3-7-4 (Prokaryotes > Bacteria > Bacteroidota > Lacinutrix)
Genes are placed on KEGG's reference pathway by orthology. The organism may not use every step.
Only part of this genome's gene assignments is listed here.

Reactions
- Homogentisate => 4-Maleylacetoacetate. Homogentisate + Oxygen <=> 4-Maleylacetoacetate (R02519, EC 1.13.11.5). Catalysed by homogentisate 1,2-dioxygenase: Lacal_0813.
- 4-Fumarylacetoacetate => Fumarate + Acetoacetate. Acetoacetate + Fumarate <=> 4-Fumarylacetoacetate + H2O (R01364, EC 3.7.1.2). Catalysed by fumarylacetoacetase: Lacal_2931.
- Acrylamide => Acrylic acid. Acrylic acid + Ammonia <=> Acrylamide + H2O (R05551, EC 3.5.1.4). Catalysed by amidase: Lacal_0164.
- 2-Phenylacetamide => Phenylacetic acid. 2-Phenylacetamide + H2O <=> Phenylacetic acid + Ammonia (R02540, EC 3.5.1.4). Catalysed by amidase: Lacal_0164.
- Phenylacetonitrile => Phenylacetic acid. Phenylacetonitrile + 2 H2O <=> Phenylacetic acid + Ammonia (R07855, EC 3.5.5.1). Catalysed by nitrilase: Lacal_0657.

Name of this pathway: Styrene degradation - Lacinutrix sp. 5H-3-7-4
KEGG pathway lan00643
Class: Metabolism > Xenobiotics biodegradation and metabolism
